One subsystem of AGORA2 Porphyromonadaceae nov ERR2221374, a genome-scale metabolic model of Porphyromonadaceae nov ERR2221374, version 2.01: 9 reactions and 9 genes.
Reactions are grouped by the subsystem they have in other AGORA2 strains.

reaction | equation | compartment | EC | gene rule | PMID
5aizc decarboxylase | 5-amino-1-(5-phospho-D-ribosyl)imidazole-4-carboxylate + H+ => 5-amino-1-(5-phospho-D-ribosyl)imidazole + CO2 | cytoplasm | 4.1.1.21 | (unknown gene and ERR2221374.contigs.RAST.CDS.3337) or ERR2221374.contigs.RAST.CDS.3337 | -
5-Nucleotidase (IMP) | H2O + IMP => Inosine + phosphate | cytoplasm | 3.1.3.5, 3.1.3.99 | ERR2221374.contigs.RAST.CDS.3043 or ERR2221374.contigs.RAST.CDS.539 or ERR2221374.contigs.RAST.CDS.587 | -
Purine-Nucleoside Phosphorylase (Inosine) | Inosine + phosphate <=> Hypoxanthine + alpha-D-Ribose 1-phosphate | cytoplasm | 2.4.2.1, 2.4.2.15 | ERR2221374.contigs.RAST.CDS.952 or ERR2221374.contigs.RAST.CDS.1917 | -
Purine-Nucleoside Phosphorylase (Deoxyinosine) | Deoxyinosine + phosphate <=> 2-Deoxy-D-ribose 1-phosphate + Hypoxanthine | cytoplasm | 2.4.2.1, 2.4.2.4 | ERR2221374.contigs.RAST.CDS.952 or ERR2221374.contigs.RAST.CDS.1917 | -
Purine-Nucleoside Phosphorylase (Deoxyadenosine) | 2-deoxyadenosine + phosphate <=> 2-Deoxy-D-ribose 1-phosphate + Adenine | cytoplasm | 2.4.2.1 | ERR2221374.contigs.RAST.CDS.1917 or ERR2221374.contigs.RAST.CDS.952 | -
Purine-Nucleoside Phosphorylase (Deoxyguanosine) | Deoxyguanosine + phosphate <=> 2-Deoxy-D-ribose 1-phosphate + Guanine | cytoplasm | 2.4.2.1, 2.4.2.4 | ERR2221374.contigs.RAST.CDS.1917 or ERR2221374.contigs.RAST.CDS.952 | -
Guanine Deaminase | Guanine + H2O + H+ => Ammonium + Xanthine | cytoplasm | 3.5.4.3 | ERR2221374.contigs.RAST.CDS.3050 | -
xanthine phosphoribosyltransferase | 5-Phospho-alpha-D-ribose 1-diphosphate + Xanthine => Diphosphate + Xanthosine 5-phosphate | cytoplasm | 2.4.2.22, 2.4.2.8 | ERR2221374.contigs.RAST.CDS.3338 or ERR2221374.contigs.RAST.CDS.2169 | -
Purine-Nucleoside Phosphorylase (Guanosine) | Guanosine + phosphate <=> Guanine + alpha-D-Ribose 1-phosphate | cytoplasm | 2.4.2.1, 2.4.2.15 | ERR2221374.contigs.RAST.CDS.952 or ERR2221374.contigs.RAST.CDS.1917 | -

Genes: ERR2221374.contigs.RAST.CDS.3337, ERR2221374.contigs.RAST.CDS.3050, ERR2221374.contigs.RAST.CDS.3043, ERR2221374.contigs.RAST.CDS.539, ERR2221374.contigs.RAST.CDS.587, ERR2221374.contigs.RAST.CDS.1917, ERR2221374.contigs.RAST.CDS.952, ERR2221374.contigs.RAST.CDS.3338, ERR2221374.contigs.RAST.CDS.2169

Subsystem: Purine catabolism